A KEGG organism pathway
Organism: Staphylococcus hyicus (Prokaryotes > Bacteria > Bacilli > Staphylococcus)
Genes are placed on KEGG's reference pathway by orthology. The organism may not use every step.
Only part of this genome's gene assignments is listed here. (part 3 of 6)

[Reaction sequence 32]
2. New starting compound: 4-Amino-5-hydroxymethyl-2-methylpyrimidine <=> 4-Amino-2-methyl-5-(phosphooxymethyl)pyrimidine. ATP + 4-Amino-5-hydroxymethyl-2-methylpyrimidine <=> ADP + 4-Amino-2-methyl-5-(phosphooxymethyl)pyrimidine (R03471, EC 2.7.1.49). Catalysed by hydroxymethylpyrimidine/phosphomethylpyrimidine kinase: thiD (SHYC_03815).
3. 4-Amino-2-methyl-5-(phosphooxymethyl)pyrimidine <=> 4-Amino-5-hydroxymethyl-2-methylpyrimidine diphosphate. ATP + 4-Amino-2-methyl-5-(phosphooxymethyl)pyrimidine <=> ADP + 4-Amino-5-hydroxymethyl-2-methylpyrimidine diphosphate (R04509, EC 2.7.4.7). Catalysed by hydroxymethylpyrimidine/phosphomethylpyrimidine kinase: thiD.
4. 4-Amino-5-hydroxymethyl-2-methylpyrimidine diphosphate + 4-Methyl-5-(2-phosphooxyethyl)thiazole <=> Thiamin monophosphate. 4-Amino-5-hydroxymethyl-2-methylpyrimidine diphosphate + 4-Methyl-5-(2-phosphooxyethyl)thiazole <=> Diphosphate + Thiamin monophosphate (R03223, EC 2.5.1.3). Catalysed by thiamine-phosphate pyrophosphorylase: thiE-1 (SHYC_03825).

[Reaction sequence 33]
1. Dimethylallyl diphosphate + Isopentenyl diphosphate <=> Geranyl diphosphate. Dimethylallyl diphosphate + Isopentenyl diphosphate <=> Diphosphate + Geranyl diphosphate (R01658, EC 2.5.1.1). Catalysed by geranylgeranyl diphosphate synthase, type II: SHYC_06970.
2. Geranyl diphosphate + Isopentenyl diphosphate <=> trans,trans-Farnesyl diphosphate. Geranyl diphosphate + Isopentenyl diphosphate <=> Diphosphate + trans,trans-Farnesyl diphosphate (R02003, EC 2.5.1.10). Catalysed by geranylgeranyl diphosphate synthase, type II: SHYC_06970.
3. trans,trans-Farnesyl diphosphate + Isopentenyl diphosphate <=> Geranylgeranyl diphosphate. trans,trans-Farnesyl diphosphate + Isopentenyl diphosphate <=> Diphosphate + Geranylgeranyl diphosphate (R02061, EC 2.5.1.29). Catalysed by geranylgeranyl diphosphate synthase, type II: SHYC_06970.

[Reaction sequence 34]
1. alpha-D-Glucose <=> alpha-D-Glucose 6-phosphate. Reaction R01786 (glck), as in step 1 of reaction sequence 7.
2. alpha-D-Glucose 6-phosphate <=> D-Glucose 1-phosphate. D-Glucose 1-phosphate <=> alpha-D-Glucose 6-phosphate (R00959, EC 5.4.2.2). Catalysed by phosphoglucomutase: pgcA (SHYC_09090).
3. D-Glucose 1-phosphate <=> UDP-glucose. UTP + D-Glucose 1-phosphate <=> Diphosphate + UDP-glucose (R00289, EC 2.7.7.9). Catalysed by UTP--glucose-1-phosphate uridylyltransferase: gtaB (SHYC_02545).

[Reaction sequence 35]
1. Choline <=> Betaine aldehyde. Choline + Acceptor <=> Betaine aldehyde + Reduced acceptor (R01025, EC 1.1.99.1). Catalysed by choline dehydrogenase: betA (SHYC_01670).
2. Betaine aldehyde <=> Betaine. Betaine aldehyde + NAD+ + H2O <=> Betaine + NADH + 2 H+ (R02565, EC 1.2.1.8). Catalysed by betaine-aldehyde dehydrogenase: betB (SHYC_01665). Alternatively: Betaine aldehyde + NADP+ + H2O <=> Betaine + NADPH + 2 H+ (R02566, EC 1.2.1.8). Catalysed by betaine-aldehyde dehydrogenase: betB.

[Reaction sequence 36]
1. Pyruvate + Thiamin diphosphate => 2-(alpha-Hydroxyethyl)thiamine diphosphate. Pyruvate + Thiamin diphosphate <=> 2-(alpha-Hydroxyethyl)thiamine diphosphate + CO2 (R00014, EC 1.2.4.1, 2.2.1.6). Catalysed by pyruvate dehydrogenase E1 component subunit alpha: pdhA (SHYC_08845); pyruvate dehydrogenase E1 component subunit beta: pdhB (SHYC_08840); acetolactate synthase I/II/III large subunit: ilvB; acetolactate synthase I/III small subunit: ilvH.
2. 2-(alpha-Hydroxyethyl)thiamine diphosphate + Enzyme N6-(lipoyl)lysine <=> [Dihydrolipoyllysine-residue acetyltransferase] S-acetyldihydrolipoyllysine + Thiamin diphosphate (R03270, EC 1.2.4.1). Catalysed by pyruvate dehydrogenase E1 component subunit alpha: pdhA; pyruvate dehydrogenase E1 component subunit beta: pdhB.
3. [Dihydrolipoyllysine-residue acetyltransferase] S-acetyldihydrolipoyllysine => Acetyl-CoA + Enzyme N6-(dihydrolipoyl)lysine. Acetyl-CoA + Enzyme N6-(dihydrolipoyl)lysine <=> CoA + [Dihydrolipoyllysine-residue acetyltransferase] S-acetyldihydrolipoyllysine (R02569, EC 2.3.1.12). Catalysed by pyruvate dehydrogenase E2 component (dihydrolipoyllysine-residue acetyltransferase): pdhC (SHYC_08835).
* Alternative to steps 1-3: Pyruvate <=> Acetyl-CoA. Pyruvate + CoA + NAD+ <=> Acetyl-CoA + CO2 + NADH + H+ (R00209, EC 1.2.1.104). Catalysed by pyruvate dehydrogenase E1 component subunit alpha: pdhA; pyruvate dehydrogenase E1 component subunit beta: pdhB; dihydrolipoyl dehydrogenase: lpd, pdhD; pyruvate dehydrogenase E2 component (dihydrolipoyllysine-residue acetyltransferase): pdhC. Alternatively: 2 Reduced ferredoxin + Acetyl-CoA + CO2 + 2 H+ <=> 2 Oxidized ferredoxin + Pyruvate + CoA (R01196, EC 1.2.7.11). Catalysed by 2-oxoglutarate/2-oxoacid ferredoxin oxidoreductase subunit alpha: korA; 2-oxoglutarate/2-oxoacid ferredoxin oxidoreductase subunit beta: korB.
4. Enzyme N6-(dihydrolipoyl)lysine <=> Enzyme N6-(lipoyl)lysine. Reaction R07618 (lpd, pdhD), as in step 6 of reaction sequence 2.

[Reaction sequence 37]
1. Carbamoyl phosphate + L-Ornithine <=> L-Citrulline. Carbamoyl phosphate + L-Ornithine <=> Orthophosphate + L-Citrulline (R01398, EC 2.1.3.3). Catalysed by ornithine carbamoyltransferase: arcB-1 (SHYC_00855), arcB-2 (SHYC_01675).
2. L-Citrulline + L-Aspartate <=> N-(L-Arginino)succinate. ATP + L-Citrulline + L-Aspartate <=> AMP + Diphosphate + N-(L-Arginino)succinate (R01954, EC 6.3.4.5). Catalysed by argininosuccinate synthase: argG (SHYC_09465).
3. N-(L-Arginino)succinate <=> L-Arginine + Fumarate. N-(L-Arginino)succinate <=> Fumarate + L-Arginine (R01086, EC 4.3.2.1). Catalysed by argininosuccinate lyase: argH (SHYC_09470).

[Reaction sequence 38]
1. Octanoyl-[acp] <=> [Glycine cleavage system H]-N6-octanoyl-L-lysine. Octanoyl-[acp] + Glycine cleavage system H <=> [Glycine cleavage system H]-N6-octanoyl-L-lysine + Acyl-carrier protein (R12428, EC 2.3.1.181). Catalysed by lipoyl(octanoyl) transferase: lipM (SHYC_06915).
2. [Glycine cleavage system H]-N6-octanoyl-L-lysine <=> Dihydrolipoylprotein. [Glycine cleavage system H]-N6-octanoyl-L-lysine + [Fe-S] cluster scaffold protein carrying a [4Fe-4S]2+ cluster + 2 S-Adenosyl-L-methionine + 2 Reduced [2Fe-2S] ferredoxin + 8 H+ <=> Dihydrolipoylprotein + [Fe-S] cluster scaffold protein + 2 Hydrogen sulfide + 4 Fe2+ + 2 L-Methionine + 2 5'-Deoxyadenosine + 2 Oxidized [2Fe-2S] ferredoxin (R12424, EC 2.8.1.8). Catalysed by lipoyl synthase: lipA (SHYC_09655).
3. Dihydrolipoylprotein <=> Enzyme N6-(dihydrolipoyl)lysine. Dihydrolipoylprotein + Lipoyl-carrier protein E2 <=> Glycine cleavage system H + Enzyme N6-(dihydrolipoyl)lysine (R12432, EC 2.3.1.204). Catalysed by lipoyl-[GcvH]:protein N-lipoyltransferase: lipL (SHYC_10710).

[Reaction sequence 39]
1. L-Serine <=> O-Acetyl-L-serine. L-Serine + Acetyl-CoA <=> O-Acetyl-L-serine + CoA (R00586, EC 2.3.1.30). Catalysed by serine O-acetyltransferase: cysE (SHYC_10995).
2. O-Acetyl-L-serine + Hydrogen sulfide <=> L-Cysteine. O-Acetyl-L-serine + Hydrogen sulfide <=> L-Cysteine + Acetate (R00897, EC 2.5.1.47). Catalysed by cysteine synthase: cysK (SHYC_11180).

[Reaction sequence 40]
1. Acetyl-CoA <=> Acetyl phosphate. Acetyl-CoA + Orthophosphate <=> CoA + Acetyl phosphate (R00230, EC 2.3.1.8). Catalysed by phosphate acetyltransferase: pta (SHYC_10705).
2. Acetyl phosphate <=> Acetate. ATP + Acetate <=> ADP + Acetyl phosphate (R00315, EC 2.7.2.1). Catalysed by acetate kinase: ackA (SHYC_06080).

[Reaction sequence 41 (genes listed for only part of it)]
1. Acetyl-CoA <=> Pyruvate. Reaction R01196 (korA, korB), as in the alternative to steps 1-3 of reaction sequence 36.
2. Pyruvate <=> Phosphoenolpyruvate. ATP + Pyruvate + Orthophosphate <=> AMP + Phosphoenolpyruvate + Diphosphate (R00206, EC 2.7.9.1). Catalysed by pyruvate, orthophosphate dikinase: ppdK (SHYC_11480).
3. Phosphoenolpyruvate <=> Oxaloacetate. Reaction R00345.
* Alternative to steps 2-3: Pyruvate <=> Oxaloacetate. ATP + Pyruvate + HCO3- <=> ADP + Orthophosphate + Oxaloacetate (R00344, EC 6.4.1.1). Catalysed by pyruvate carboxylase: pyc (SHYC_08740).
4. Oxaloacetate <=> (S)-Malate. Reaction R00342 (SHYC_10245), as in step 10 of reaction sequence 2.
5. (S)-Malate <=> Fumarate. Reaction R01082 (fumC), as in step 9 of reaction sequence 2.
6. Fumarate <=> Succinate. Reaction R02164 (sdhA-2, sdhB-2, sdhC), as in step 8 of reaction sequence 2.
7. Succinate <=> Succinyl-CoA. Reaction R00405 (sucD, sucC), as in step 7 of reaction sequence 2.
8. Succinyl-CoA <=> 2-Oxoglutarate. Reaction R01197 (korA, korB), as in the alternative to steps 4-5 of reaction sequence 2.
9. 2-Oxoglutarate <=> Isocitrate. Reaction R00267 (icd), as in step 3 of reaction sequence 2.
10. Isocitrate <=> cis-Aconitate. Reaction R01900 (acnA), as in step 2 of reaction sequence 2.
11. cis-Aconitate <=> Citrate. Reaction R01325 (acnA), as in step 2 of reaction sequence 2.
12. Citrate <=> (3S)-Citryl-CoA. Reaction R01322.
13. (3S)-Citryl-CoA <=> Oxaloacetate + Acetyl-CoA. Reaction R00354.

[Reaction sequence 42 (genes listed for only part of it)]
1. 5-Phospho-alpha-D-ribose 1-diphosphate <=> 1-(5-Phospho-D-ribosyl)-ATP. 1-(5-Phospho-D-ribosyl)-ATP + Diphosphate <=> ATP + 5-Phospho-alpha-D-ribose 1-diphosphate (R01071, EC 2.4.2.17). Catalysed by ATP phosphoribosyltransferase: hisG (SHYC_01715).
2. 1-(5-Phospho-D-ribosyl)-ATP <=> Phosphoribosyl-AMP. 1-(5-Phospho-D-ribosyl)-ATP + H2O <=> Phosphoribosyl-AMP + Diphosphate (R04035, EC 3.6.1.31). Catalysed by phosphoribosyl-AMP cyclohydrolase / phosphoribosyl-ATP pyrophosphohydrolase: hisIE (SHYC_01680).
3. Phosphoribosyl-AMP <=> 5-(5-Phospho-D-ribosylaminoformimino)-1-(5-phosphoribosyl)-imidazole-4-carboxamide. Phosphoribosyl-AMP + H2O <=> 5-(5-Phospho-D-ribosylaminoformimino)-1-(5-phosphoribosyl)-imidazole-4-carboxamide (R04037, EC 3.5.4.19). Catalysed by phosphoribosyl-AMP cyclohydrolase / phosphoribosyl-ATP pyrophosphohydrolase: hisIE.
4. 5-(5-Phospho-D-ribosylaminoformimino)-1-(5-phosphoribosyl)-imidazole-4-carboxamide <=> N-(5'-Phospho-D-1'-ribulosylformimino)-5-amino-1-(5''-phospho-D-ribosyl)-4-imidazolecarboxamide (R04640, EC 5.3.1.16). Catalysed by phosphoribosylformimino-5-aminoimidazole carboxamide ribotide isomerase: hisA (SHYC_01690).
5. N-(5'-Phospho-D-1'-ribulosylformimino)-5-amino-1-(5''-phospho-D-ribosyl)-4-imidazolecarboxamide <=> D-erythro-1-(Imidazol-4-yl)glycerol 3-phosphate. N-(5'-Phospho-D-1'-ribulosylformimino)-5-amino-1-(5''-phospho-D-ribosyl)-4-imidazolecarboxamide + L-Glutamine <=> D-erythro-1-(Imidazol-4-yl)glycerol 3-phosphate + 1-(5'-Phosphoribosyl)-5-amino-4-imidazolecarboxamide + L-Glutamate (R04558, EC 4.3.2.10). Catalysed by imidazole glycerol-phosphate synthase subunit HisF: hisF (SHYC_01685); imidazole glycerol-phosphate synthase subunit HisH: hisH (SHYC_01695).
6. D-erythro-1-(Imidazol-4-yl)glycerol 3-phosphate <=> 3-(Imidazol-4-yl)-2-oxopropyl phosphate. D-erythro-1-(Imidazol-4-yl)glycerol 3-phosphate <=> 3-(Imidazol-4-yl)-2-oxopropyl phosphate + H2O (R03457, EC 4.2.1.19). Catalysed by imidazoleglycerol-phosphate dehydratase: hisB (SHYC_01700).
7. 3-(Imidazol-4-yl)-2-oxopropyl phosphate <=> L-Histidinol phosphate. L-Histidinol phosphate + 2-Oxoglutarate <=> 3-(Imidazol-4-yl)-2-oxopropyl phosphate + L-Glutamate (R03243, EC 2.6.1.9). Catalysed by histidinol-phosphate aminotransferase: hisC (SHYC_01705), hisC-2 (SHYC_10100).
8. L-Histidinol phosphate <=> L-Histidinol. Reaction R03013.
9. L-Histidinol <=> L-Histidinal. L-Histidinol + NAD+ <=> L-Histidinal + NADH + H+ (R03012, EC 1.1.1.23). Catalysed by histidinol dehydrogenase: hisD (SHYC_01710).
10. L-Histidinal <=> L-Histidine. L-Histidinal + H2O + NAD+ <=> L-Histidine + NADH + H+ (R01163, EC 1.1.1.23). Catalysed by histidinol dehydrogenase: hisD.

[Reaction sequence 43 (genes listed for only part of it)]
1. L-Glutamate <=> L-Glutamyl-tRNA(Glu). tRNA(Glu) + L-Glutamate + ATP <=> L-Glutamyl-tRNA(Glu) + Diphosphate + AMP (R05578, EC 6.1.1.24). Catalysed by nondiscriminating glutamyl-tRNA synthetase: gltX (SHYC_11000).
2. L-Glutamyl-tRNA(Glu) <=> (S)-4-Amino-5-oxopentanoate. L-Glutamyl-tRNA(Glu) + NADPH + H+ <=> (S)-4-Amino-5-oxopentanoate + tRNA(Glu) + NADP+ (R04109, EC 1.2.1.70). Catalysed by glutamyl-tRNA reductase: hemA (SHYC_06255).
3. (S)-4-Amino-5-oxopentanoate <=> 5-Aminolevulinate. 5-Aminolevulinate <=> (S)-4-Amino-5-oxopentanoate (R02272, EC 5.4.3.8). Catalysed by glutamate-1-semialdehyde 2,1-aminomutase: hemL-1 (SHYC_04520), hemL-2 (SHYC_06280).
4. 5-Aminolevulinate <=> Porphobilinogen. 2 5-Aminolevulinate <=> Porphobilinogen + 2 H2O (R00036, EC 4.2.1.24). Catalysed by porphobilinogen synthase: hemB (SHYC_06275).
5. Porphobilinogen <=> Hydroxymethylbilane. 4 Porphobilinogen + H2O <=> Hydroxymethylbilane + 4 Ammonia (R00084, EC 2.5.1.61). Catalysed by hydroxymethylbilane synthase: hemC (SHYC_06265).
6. Hydroxymethylbilane <=> Uroporphyrinogen III. Hydroxymethylbilane <=> Uroporphyrinogen III + H2O (R03165, EC 4.2.1.75). Catalysed by uroporphyrinogen-III synthase: hemD (SHYC_06270).
7. Uroporphyrinogen III <=> Coproporphyrinogen III. Uroporphyrinogen III <=> Coproporphyrinogen III + 4 CO2 (R03197, EC 4.1.1.37). Catalysed by uroporphyrinogen decarboxylase: hemE (SHYC_05560).
8. Coproporphyrinogen III <=> Protoporphyrinogen IX. Reaction R03220 or R06895.
9. Protoporphyrinogen IX <=> Protoporphyrin. Protoporphyrinogen IX + 3 Oxygen <=> Protoporphyrin + 3 Hydrogen peroxide (R03222, EC 1.3.3.4). Catalysed by protoporphyrinogen/coproporphyrinogen III oxidase: hemY (SHYC_05570).
10. Protoporphyrin <=> Heme. Protoporphyrin + Fe2+ <=> Heme + 2 H+ (R00310, EC 4.98.1.1). Catalysed by protoporphyrin/coproporphyrin ferrochelatase: hemH (SHYC_05565).

[Reaction sequence 44 (genes listed for only part of it)]
1. L-Aspartate <=> 4-Phospho-L-aspartate. Reaction R00480.
2. 4-Phospho-L-aspartate <=> L-Aspartate 4-semialdehyde. L-Aspartate 4-semialdehyde + Orthophosphate + NADP+ <=> 4-Phospho-L-aspartate + NADPH + H+ (R02291, EC 1.2.1.11). Catalysed by aspartate-semialdehyde dehydrogenase: asd (SHYC_07510).
3. L-Aspartate 4-semialdehyde <=> L-Homoserine. L-Homoserine + NAD+ <=> L-Aspartate 4-semialdehyde + NADH + H+ (R01773, EC 1.1.1.3). Catalysed by homoserine dehydrogenase: hom (SHYC_07755). Alternatively: L-Homoserine + NADP+ <=> L-Aspartate 4-semialdehyde + NADPH + H+ (R01775, EC 1.1.1.3). Catalysed by homoserine dehydrogenase: hom.
4. L-Homoserine <=> O-Succinyl-L-homoserine. Succinyl-CoA + L-Homoserine <=> CoA + O-Succinyl-L-homoserine (R01777, EC 2.3.1.46). Catalysed by homoserine O-acetyltransferase/O-succinyltransferase: metX (SHYC_00125).
5. O-Succinyl-L-homoserine <=> L-Cystathionine. O-Succinyl-L-homoserine + L-Cysteine <=> L-Cystathionine + Succinate (R03260, EC 2.5.1.48). Catalysed by cystathionine gamma-synthase: metI (SHYC_11910).
6. From the product of step 3: L-Homoserine <=> O-Phospho-L-homoserine. ATP + L-Homoserine <=> ADP + O-Phospho-L-homoserine (R01771, EC 2.7.1.39). Catalysed by homoserine kinase: thrB (SHYC_07745).
7. O-Phospho-L-homoserine <=> L-Cystathionine. Reaction R13363.
8. L-Cystathionine <=> L-Homocysteine. L-Cystathionine + H2O <=> L-Homocysteine + Ammonia + Pyruvate (R01286, EC 4.4.1.13). Catalysed by cysteine-S-conjugate beta-lyase: metC (SHYC_11915).
9. L-Homocysteine <=> L-Methionine. 5-Methyltetrahydropteroyltri-L-glutamate + L-Homocysteine <=> Tetrahydropteroyltri-L-glutamate + L-Methionine (R04405, EC 2.1.1.14). Catalysed by 5-methyltetrahydropteroyltriglutamate--homocysteine methyltransferase: metE (SHYC_11925).

[Reaction sequence 45 (genes listed for only part of it)]
1. Malonyl-[acyl-carrier protein] <=> Malonyl-[acp] methyl ester. Reaction R09543.
2. Malonyl-[acp] methyl ester <=> 3-Ketoglutaryl-[acp] methyl ester. Malonyl-[acp] methyl ester + Malonyl-[acyl-carrier protein] <=> 3-Ketoglutaryl-[acp] methyl ester + CO2 + Acyl-carrier protein (R10115, EC 2.3.1.179). Catalysed by 3-oxoacyl-[acyl-carrier-protein] synthase II: fabF.
3. 3-Ketoglutaryl-[acp] methyl ester <=> 3-Hydroxyglutaryl-[acp] methyl ester. 3-Ketoglutaryl-[acp] methyl ester + NADPH + H+ <=> 3-Hydroxyglutaryl-[acp] methyl ester + NADP+ (R10116, EC 1.1.1.100). Catalysed by 3-oxoacyl-[acyl-carrier protein] reductase: SHYC_00400, fabG-1, fabG-2.
4. 3-Hydroxyglutaryl-[acp] methyl ester <=> Enoylglutaryl-[acp] methyl ester. 3-Hydroxyglutaryl-[acp] methyl ester <=> Enoylglutaryl-[acp] methyl ester + H2O (R10117, EC 4.2.1.59). Catalysed by 3-hydroxyacyl-[acyl-carrier-protein] dehydratase: fabZ.
5. Enoylglutaryl-[acp] methyl ester <=> Glutaryl-[acp] methyl ester. Enoylglutaryl-[acp] methyl ester + NADPH + H+ <=> Glutaryl-[acp] methyl ester + NADP+ (R10118, EC 1.3.1.10). Catalysed by enoyl-[acyl-carrier protein] reductase I: fabI.
6. Glutaryl-[acp] methyl ester <=> 3-Ketopimeloyl-[acp] methyl ester. Glutaryl-[acp] methyl ester + Malonyl-[acyl-carrier protein] <=> 3-Ketopimeloyl-[acp] methyl ester + CO2 + Acyl-carrier protein (R10119, EC 2.3.1.179). Catalysed by 3-oxoacyl-[acyl-carrier-protein] synthase II: fabF.
7. 3-Ketopimeloyl-[acp] methyl ester <=> 3-Hydroxypimeloyl-[acp] methyl ester. 3-Ketopimeloyl-[acp] methyl ester + NADPH + H+ <=> 3-Hydroxypimeloyl-[acp] methyl ester + NADP+ (R10120, EC 1.1.1.100). Catalysed by 3-oxoacyl-[acyl-carrier protein] reductase: SHYC_00400, fabG-1, fabG-2.
8. 3-Hydroxypimeloyl-[acp] methyl ester <=> Enoylpimeloyl-[acp] methyl ester. 3-Hydroxypimeloyl-[acp] methyl ester <=> Enoylpimeloyl-[acp] methyl ester + H2O (R10121, EC 4.2.1.59). Catalysed by 3-hydroxyacyl-[acyl-carrier-protein] dehydratase: fabZ.
9. Enoylpimeloyl-[acp] methyl ester <=> Pimeloyl-[acyl-carrier protein] methyl ester. Enoylpimeloyl-[acp] methyl ester + NADPH + H+ <=> Pimeloyl-[acyl-carrier protein] methyl ester + NADP+ (R10122, EC 1.3.1.10). Catalysed by enoyl-[acyl-carrier protein] reductase I: fabI.
10. Pimeloyl-[acyl-carrier protein] methyl ester <=> Pimeloyl-[acyl-carrier protein]. Reaction R09725.

[Reaction sequence 46 (genes listed for only part of it)]
1. L-Glutamyl-tRNA(Glu) <=> (S)-4-Amino-5-oxopentanoate. Reaction R04109 (hemA), as in step 2 of reaction sequence 43.
2. (S)-4-Amino-5-oxopentanoate <=> 5-Aminolevulinate. Reaction R02272 (hemL-1, hemL-2), as in step 3 of reaction sequence 43.
3. 5-Aminolevulinate <=> Porphobilinogen. Reaction R00036 (hemB), as in step 4 of reaction sequence 43.
4. Porphobilinogen <=> Hydroxymethylbilane. Reaction R00084 (hemC), as in step 5 of reaction sequence 43.
5. Hydroxymethylbilane <=> Uroporphyrinogen III. Reaction R03165 (hemD), as in step 6 of reaction sequence 43.
6. Uroporphyrinogen III <=> Coproporphyrinogen III. Reaction R03197 (hemE), as in step 7 of reaction sequence 43.
7. Coproporphyrinogen III <=> Coproporphyrin III. Coproporphyrinogen III + 3 Oxygen <=> Coproporphyrin III + 3 Hydrogen peroxide (R04178, EC 1.3.3.15). Catalysed by protoporphyrinogen/coproporphyrinogen III oxidase: hemY.
8. Coproporphyrin III <=> Fe-coproporphyrin III. Fe-coproporphyrin III + 2 H+ <=> Coproporphyrin III + Fe2+ (R11329, EC 4.99.1.9). Catalysed by protoporphyrin/coproporphyrin ferrochelatase: hemH.
9. Fe-coproporphyrin III <=> Heme. Reaction R11522.

[Reaction sequence 47 (genes listed for only part of it)]
1. L-Aspartate <=> 4-Phospho-L-aspartate. Reaction R00480.
2. 4-Phospho-L-aspartate <=> L-Aspartate 4-semialdehyde. Reaction R02291 (asd), as in step 2 of reaction sequence 44.
3. L-Aspartate 4-semialdehyde <=> (2S,4S)-4-Hydroxy-2,3,4,5-tetrahydrodipicolinate. L-Aspartate 4-semialdehyde + Pyruvate <=> (2S,4S)-4-Hydroxy-2,3,4,5-tetrahydrodipicolinate + H2O (R10147, EC 4.3.3.7). Catalysed by 4-hydroxy-tetrahydrodipicolinate synthase: dapA (SHYC_07505).
4. (2S,4S)-4-Hydroxy-2,3,4,5-tetrahydrodipicolinate <=> 2,3,4,5-Tetrahydrodipicolinate. 2,3,4,5-Tetrahydrodipicolinate + NAD+ + H2O <=> (2S,4S)-4-Hydroxy-2,3,4,5-tetrahydrodipicolinate + NADH + H+ (R04198, EC 1.17.1.8). Catalysed by 4-hydroxy-tetrahydrodipicolinate reductase: dapB (SHYC_07500). Alternatively: 2,3,4,5-Tetrahydrodipicolinate + NADP+ + H2O <=> (2S,4S)-4-Hydroxy-2,3,4,5-tetrahydrodipicolinate + NADPH + H+ (R04199, EC 1.17.1.8). Catalysed by 4-hydroxy-tetrahydrodipicolinate reductase: dapB.
5. 2,3,4,5-Tetrahydrodipicolinate <=> N-Acetyl-L-2-amino-6-oxopimelate. 2,3,4,5-Tetrahydrodipicolinate + Acetyl-CoA + H2O <=> N-Acetyl-L-2-amino-6-oxopimelate + CoA (R04364, EC 2.3.1.89). Catalysed by tetrahydrodipicolinate N-acetyltransferase: dapD (SHYC_07495).
6. N-Acetyl-L-2-amino-6-oxopimelate <=> N6-Acetyl-LL-2,6-diaminoheptanedioate. N6-Acetyl-LL-2,6-diaminoheptanedioate + 2-Oxoglutarate <=> N-Acetyl-L-2-amino-6-oxopimelate + L-Glutamate (R04467, EC 2.6.1.-). Catalysed by aminotransferase: patA (SHYC_09120).
7. N6-Acetyl-LL-2,6-diaminoheptanedioate <=> LL-2,6-Diaminoheptanedioate. Reaction R02733.
8. LL-2,6-Diaminoheptanedioate <=> meso-2,6-Diaminoheptanedioate. Reaction R02735.
9. meso-2,6-Diaminoheptanedioate <=> L-Lysine. meso-2,6-Diaminoheptanedioate <=> L-Lysine + CO2 (R00451, EC 4.1.1.20). Catalysed by diaminopimelate decarboxylase: lysA (SHYC_07480).

[Reaction sequence 48 (genes listed for only part of it)]
1. L-Glutamyl-tRNA(Glu) <=> (S)-4-Amino-5-oxopentanoate. Reaction R04109 (hemA), as in step 2 of reaction sequence 43.
2. (S)-4-Amino-5-oxopentanoate <=> 5-Aminolevulinate. Reaction R02272 (hemL-1, hemL-2), as in step 3 of reaction sequence 43.
3. 5-Aminolevulinate <=> Porphobilinogen. Reaction R00036 (hemB), as in step 4 of reaction sequence 43.
4. Porphobilinogen <=> Hydroxymethylbilane. Reaction R00084 (hemC), as in step 5 of reaction sequence 43.
5. Hydroxymethylbilane <=> Uroporphyrinogen III. Reaction R03165 (hemD), as in step 6 of reaction sequence 43.
6. Uroporphyrinogen III <=> Precorrin 2. 2 S-Adenosyl-L-methionine + Uroporphyrinogen III <=> 2 S-Adenosyl-L-homocysteine + Precorrin 2 (R03194, EC 2.1.1.107). Catalysed by uroporphyrin-III C-methyltransferase: cobA (SHYC_02460).
7. Precorrin 2 <=> Sirohydrochlorin. Precorrin 2 + NAD+ <=> Sirohydrochlorin + NADH + H+ (R03947, EC 1.3.1.76). Catalysed by precorrin-2 dehydrogenase: sirC (SHYC_02445).
8. Sirohydrochlorin <=> Siroheme. Reaction R02864.

[Reaction sequence 49 (genes listed for only part of it)]
1. Sulfur-carrier protein <=> Adenylyl-[sulfur-carrier protein]. Sulfur-carrier protein + ATP <=> Adenylyl-[sulfur-carrier protein] + Diphosphate (R07459, EC 2.7.7.73). Catalysed by sulfur carrier protein ThiS adenylyltransferase: SHYC_10360.
2. Adenylyl-[sulfur-carrier protein] <=> Thiocarboxy-[sulfur-carrier protein]. [Enzyme]-S-sulfanylcysteine + Adenylyl-[sulfur-carrier protein] + Reduced acceptor <=> AMP + Thiocarboxy-[sulfur-carrier protein] + [Enzyme]-cysteine + Acceptor (R07461, EC 2.8.1.4). Catalysed by tRNA uracil 4-sulfurtransferase: thiI (SHYC_06050).
3. New starting compound: Glycine <=> Iminoglycine. Glycine + Oxygen <=> Iminoglycine + Hydrogen peroxide (R07463, EC 1.4.3.19). Catalysed by glycine oxidase: thiO (SHYC_11805).
4. 1-Deoxy-D-xylulose 5-phosphate + Iminoglycine + Thiocarboxy-[sulfur-carrier protein] <=> 2-[(2R,5Z)-2-Carboxy-4-methylthiazol-5(2H)-ylidene]ethyl phosphate. 1-Deoxy-D-xylulose 5-phosphate + Iminoglycine + Thiocarboxy-[sulfur-carrier protein] <=> 2-[(2R,5Z)-2-Carboxy-4-methylthiazol-5(2H)-ylidene]ethyl phosphate + Sulfur-carrier protein + 2 H2O (R10247, EC 2.8.1.10). Catalysed by thiazole synthase: thiG (SHYC_10365).
5. 2-[(2R,5Z)-2-Carboxy-4-methylthiazol-5(2H)-ylidene]ethyl phosphate <=> 2-(2-Carboxy-4-methylthiazol-5-yl)ethyl phosphate (R09977, EC 5.3.99.10). Catalysed by thiazole tautomerase (transcriptional regulator TenI): thiE-2 (SHYC_10375).
6. New starting compound: Aminoimidazole ribotide <=> 4-Amino-2-methyl-5-(phosphooxymethyl)pyrimidine. Reaction R03472.
7. 4-Amino-2-methyl-5-(phosphooxymethyl)pyrimidine <=> 4-Amino-5-hydroxymethyl-2-methylpyrimidine diphosphate. Reaction R04509 (thiD), as in step 3 of reaction sequence 32.
8. 4-Amino-5-hydroxymethyl-2-methylpyrimidine diphosphate + 2-(2-Carboxy-4-methylthiazol-5-yl)ethyl phosphate <=> Thiamin monophosphate. 4-Amino-5-hydroxymethyl-2-methylpyrimidine diphosphate + 2-(2-Carboxy-4-methylthiazol-5-yl)ethyl phosphate <=> Thiamin monophosphate + Diphosphate + CO2 (R10712, EC 2.5.1.3). Catalysed by thiamine-phosphate pyrophosphorylase: thiE-1.
9. Thiamin monophosphate <=> Thiamin diphosphate. Reaction R00617.

[Reaction sequence 50]
1. L-Glutamine <=> Carbamoyl phosphate. 2 ATP + L-Glutamine + HCO3- + H2O <=> 2 ADP + Orthophosphate + L-Glutamate + Carbamoyl phosphate (R00575, EC 6.3.5.5). Catalysed by carbamoyl-phosphate synthase large subunit: carB (SHYC_08415); carbamoyl-phosphate synthase small subunit: carA (SHYC_08420).
2. Carbamoyl phosphate <=> N-Carbamoyl-L-aspartate. Carbamoyl phosphate + L-Aspartate <=> Orthophosphate + N-Carbamoyl-L-aspartate (R01397, EC 2.1.3.2). Catalysed by aspartate carbamoyltransferase catalytic subunit: pyrB (SHYC_08430).
3. N-Carbamoyl-L-aspartate <=> (S)-Dihydroorotate. (S)-Dihydroorotate + H2O <=> N-Carbamoyl-L-aspartate (R01993, EC 3.5.2.3). Catalysed by dihydroorotase: pyrC (SHYC_08425).
4. (S)-Dihydroorotate <=> Orotate. (S)-Dihydroorotate + NAD+ <=> Orotate + H+ + NADH (R01869, EC 1.3.1.14). Catalysed by dihydroorotate dehydrogenase electron transfer subunit: pyrK (SHYC_08410); dihydroorotate dehydrogenase (NAD+) catalytic subunit: pyrD (SHYC_08405).
5. Orotate + 5-Phospho-alpha-D-ribose 1-diphosphate <=> Orotidine 5'-phosphate. Orotidine 5'-phosphate + Diphosphate <=> Orotate + 5-Phospho-alpha-D-ribose 1-diphosphate (R01870, EC 2.4.2.10). Catalysed by orotate phosphoribosyltransferase: pyrE (SHYC_08395).
6. Orotidine 5'-phosphate <=> UMP. Orotidine 5'-phosphate <=> UMP + CO2 (R00965, EC 4.1.1.23). Catalysed by orotidine-5'-phosphate decarboxylase: pyrF (SHYC_08400).

[Reaction sequence 51 (genes listed for only part of it)]
1. Oxaloacetate + Propanoyl-CoA <=> 2-Methylcitrate. 2-Methylcitrate + CoA <=> Propanoyl-CoA + Oxaloacetate + H2O (R00931, EC 2.3.3.5). Catalysed by 2-methylcitrate synthase: citZ.
2. 2-Methylcitrate <=> 2-Methyl-trans-aconitate. Reaction R11263.
3. 2-Methyl-trans-aconitate <=> (Z)-But-2-ene-1,2,3-tricarboxylate. Reaction R11264.
4. (Z)-But-2-ene-1,2,3-tricarboxylate <=> (2S,3R)-3-Hydroxybutane-1,2,3-tricarboxylate. (2S,3R)-3-Hydroxybutane-1,2,3-tricarboxylate <=> (Z)-But-2-ene-1,2,3-tricarboxylate + H2O (R04425, EC 4.2.1.99). Catalysed by aconitate hydratase A / 2-methylisocitrate dehydratase: acnA.
5. (2S,3R)-3-Hydroxybutane-1,2,3-tricarboxylate <=> Succinate. Reaction R00409.
6. Succinate <=> Fumarate. Reaction R02164 (sdhA-2, sdhB-2, sdhC), as in step 8 of reaction sequence 2.
7. Fumarate <=> (S)-Malate. Reaction R01082 (fumC), as in step 9 of reaction sequence 2.
8. (S)-Malate <=> Oxaloacetate. Reaction R00342 (SHYC_10245), as in step 10 of reaction sequence 2. Alternatively: Reaction R00361 (mqo2, mqo1), as in step 10 of reaction sequence 2.

[Reaction sequence 52 (genes listed for only part of it)]
1. D-Gluconic acid <=> 2-Dehydro-3-deoxy-D-gluconate. Reaction R01538.
2. 2-Dehydro-3-deoxy-D-gluconate <=> 2-Dehydro-3-deoxy-6-phospho-D-gluconate. ATP + 2-Dehydro-3-deoxy-D-gluconate <=> ADP + 2-Dehydro-3-deoxy-6-phospho-D-gluconate (R01541, EC 2.7.1.45). Catalysed by 2-dehydro-3-deoxygluconokinase: SHYC_01010.
3. 2-Dehydro-3-deoxy-6-phospho-D-gluconate <=> D-Glyceraldehyde 3-phosphate + Pyruvate (R05605, EC 4.1.2.14). Catalysed by 2-dehydro-3-deoxyphosphogluconate aldolase / (4S)-4-hydroxy-2-oxoglutarate aldolase: SHYC_01005.
4. D-Glyceraldehyde 3-phosphate <=> 3-Phospho-D-glyceroyl phosphate. Reaction R01061 (gapA, gapB), as in step 6 of reaction sequence 7. Alternatively: Reaction R01063 (gapB), as in step 6 of reaction sequence 7.
5. 3-Phospho-D-glyceroyl phosphate <=> 3-Phospho-D-glycerate. Reaction R01512 (pgk), as in step 7 of reaction sequence 7.

[Reaction sequence 53 (genes listed for only part of it)]
1. L-Methionine <=> S-Adenosyl-L-methionine. Orthophosphate + Diphosphate + S-Adenosyl-L-methionine <=> ATP + L-Methionine + H2O (R00177, EC 2.5.1.6). Catalysed by S-adenosylmethionine synthetase: metK (SHYC_05715).
2. S-Adenosyl-L-methionine <=> S-Adenosyl-L-homocysteine. Reaction R10404.
3. S-Adenosyl-L-homocysteine <=> S-Ribosyl-L-homocysteine. S-Adenosyl-L-homocysteine + H2O <=> S-Ribosyl-L-homocysteine + Adenine (R00194, EC 3.2.2.9). Catalysed by adenosylhomocysteine nucleosidase: mntN (SHYC_06555).
4. S-Ribosyl-L-homocysteine <=> L-Homocysteine. S-Ribosyl-L-homocysteine <=> (S)-4,5-Dihydroxypentane-2,3-dione + L-Homocysteine (R01291, EC 4.4.1.21). Catalysed by S-ribosylhomocysteine lyase: luxS (SHYC_03600).
5. L-Homocysteine <=> L-Cystathionine. O-Acetyl-L-serine + L-Homocysteine <=> L-Cystathionine + Acetate (R10305, EC 2.5.1.134). Catalysed by cystathionine beta-synthase (O-acetyl-L-serine): mccA (SHYC_11455).
6. L-Cystathionine <=> L-Cysteine. L-Cystathionine + H2O <=> L-Cysteine + Ammonia + 2-Oxobutanoate (R01001, EC 4.4.1.1). Catalysed by cystathionine gamma-lyase / homocysteine desulfhydrase: mccB (SHYC_11450).

[Reaction sequence 54 (genes listed for only part of it)]
1. UDP <=> dUDP. Reaction R02018 (nrdE, nrdE-2, nrdF, nrdF-2), as in step 7 of reaction sequence 12.
2. dUDP <=> dUTP. Reaction R02331 (ndk), as in step 8 of reaction sequence 12.
3. dUTP <=> dUMP. Reaction R02100.
4. dUMP <=> dTMP. dUMP + 5,10-Methylenetetrahydrofolate <=> Dihydrofolate + dTMP (R02101, EC 2.1.1.45). Catalysed by thymidylate synthase: thyA (SHYC_07350).
5. dTMP <=> dTDP. ATP + dTMP <=> ADP + dTDP (R02094, EC 2.7.4.9). Catalysed by dTMP kinase: tmk (SHYC_11335).

This pathway is Metabolic pathways - Staphylococcus hyicus.
KEGG pathway shu01100
